Transport reactions in Homo sapiens (part 8 of 20)
Subsystem of blankName (saracardoso/Metabolic_Models), a genome-scale metabolic model of Homo sapiens. It holds 4034 reactions and 586 genes.

- ATP [cytosol] + gamma-linolenate [cytosol] + H2O [cytosol] → ADP [cytosol] + gamma-linolenate [extracellular] + H+ [cytosol] + Pi [cytosol]. MAR00403, encoded by ABCA1. PMID 16858612.
- 0.0001 (10Z)-heptadecenoic acid + 0.0023 (11Z,14Z)-eicosadienoic acid + 0.0003 (11Z,14Z,17Z)-eicosatrienoic acid + 0.0002 (13Z)-eicosenoic acid + 0.003 (13Z)-octadecenoic acid + 0.0001 (13Z,16Z)-docosadienoic acid + 0.0001 (4Z,7Z,10Z,13Z,16Z)-DPA + 0.0001 (6Z,9Z)-octadecadienoic acid + 0.0001 (6Z,9Z,12Z,15Z,18Z)-TPA + 0.0001 (6Z,9Z,12Z,15Z,18Z,21Z)-THA + 0.0001 (7Z)-octadecenoic acid + 0.0004 (7Z)-tetradecenoic acid + 0.0023 (9E)-tetradecenoic acid + 0.0001 (9Z,12Z,15Z,18Z)-TTA + 0.0001 (9Z,12Z,15Z,18Z,21Z)-TPA + 0.0001 10,13,16,19-docosatetraenoic acid + 0.0001 10,13,16-docosatriynoic acid + 0.0001 12,15,18,21-tetracosatetraenoic acid + 0.0001 13,16,19-docosatrienoic acid + 0.0045 7-palmitoleic acid + 0.0002 8,11-eicosadienoic acid + 0.001 9-eicosenoic acid + 0.0037 9-heptadecylenic acid + 0.0008 adrenic acid + 0.0051 arachidonate + 0.0002 behenic acid + 0.0001 cerotic acid + 0.0001 cis-cetoleic acid + 0.0002 cis-erucic acid + 0.0046 cis-gondoic acid + 0.0204 cis-vaccenic acid + 0.0012 DHA + 0.0021 dihomo-gamma-linolenate + 0.0009 DPA + 0.0009 eicosanoate + 0.0001 elaidate + 0.0009 EPA + 0.0005 gamma-linolenate + 0.0001 henicosanoic acid + 0.0061 lauric acid + 0.0001 lignocerate + 0.1573 linoleate + 0.0073 linolenate + 0.0001 margaric acid + 0.0001 mead acid + 0.035 myristic acid + 0.0001 nervonic acid + 0.0001 nonadecylic acid + 0.383 oleate + 0.0004 omega-3-arachidonic acid + 0.2478 palmitate + 0.0395 palmitolate + 0.0039 pentadecylic acid + 0.0001 physeteric acid + 0.0613 stearate + 0.0001 stearidonic acid + 0.0001 tricosanoic acid + 0.0001 tridecylic acid + 0.0001 ximenic acid → NEFA blood pool out in the extracellular. MAR00016, no gene assigned. Closed in the default model.
- gamma-linolenate [extracellular] → gamma-linolenate [cytosol]. MAR00400, encoded by SLC27A6 or FABP3 or SLC27A1 or CD36 or SLC27A3 or FABP2 or FABP1 or FABP7 or FABP5 or SLC27A4 or FABP6 or FABP4 or FABP12 or FABP9. PMID 12883891, 12856180, 11023036, 1554704, 18021224, 4553030, 793184, 8725559, 8781017, 12739169.
- L-carnitine [endoplasmic reticulum] + palmitate [cytosol] → L-carnitine [cytosol] + palmitate [endoplasmic reticulum]. Utilized Transport, no gene assigned. PMID 17466261. Closed in the default model.
- L-carnitine [cytosol] + linolenate [endoplasmic reticulum] → L-carnitine [endoplasmic reticulum] + linolenate [cytosol]. Utilized Transport, no gene assigned. PMID 17466261. Closed in the default model.
- L-carnitine [endoplasmic reticulum] + oleate [cytosol] → L-carnitine [cytosol] + oleate [endoplasmic reticulum]. Utilized Transport, no gene assigned. PMID 17466261. Closed in the default model.
- dihomo-gamma-linolenate [endoplasmic reticulum] + L-carnitine [cytosol] → dihomo-gamma-linolenate [cytosol] + L-carnitine [endoplasmic reticulum]. Utilized Transport, no gene assigned. PMID 17466261. Closed in the default model.
- ATP [cytosol] + dihomo-gamma-linolenate [cytosol] + H2O [cytosol] → ADP [cytosol] + dihomo-gamma-linolenate [extracellular] + H+ [cytosol] + Pi [cytosol]. MAR00407, encoded by ABCA1. PMID 16858612.
- dihomo-gamma-linolenate [extracellular] → dihomo-gamma-linolenate [cytosol]. MAR00404, encoded by SLC27A6 or FABP3 or SLC27A1 or CD36 or SLC27A3 or FABP2 or FABP1 or FABP7 or FABP5 or SLC27A4 or FABP6 or FABP4 or FABP12 or FABP9. PMID 12856180, 12883891, 11023036, 1554704, 18021224, 4553030, 793184, 8725559, 8781017, 12739169.
- L-carnitine [endoplasmic reticulum] + linoleate [cytosol] → L-carnitine [cytosol] + linoleate [endoplasmic reticulum]. Utilized Transport, no gene assigned. PMID 17466261. Closed in the default model.
- L-carnitine [endoplasmic reticulum] + palmitolate [cytosol] → L-carnitine [cytosol] + palmitolate [endoplasmic reticulum]. Utilized Transport, no gene assigned. PMID 17466261. Closed in the default model.
- 2 oleate [cytosol] ⇌ 2 oleate [endoplasmic reticulum]. Transport of Octadecenoyl Coeznyme A into the Enterocytes, encoded by FABP1. PMID 9555061, 18511927, 9054409, 9082452, 19019918.
- ATP [cytosol] + H2O [cytosol] + linolenate [cytosol] → ADP [cytosol] + H+ [cytosol] + linolenate [extracellular] + Pi [cytosol]. MAR00351, encoded by ABCA1. PMID 16858612.
- linolenate [extracellular] → linolenate [cytosol]. MAR00348, encoded by SLC27A6 or FABP3 or SLC27A1 or CD36 or SLC27A3 or FABP2 or FABP1 or FABP7 or FABP5 or SLC27A4 or FABP6 or FABP4 or FABP12 or FABP9. PMID 12883891, 12856180, 11023036, 1554704, 18021224, 4553030, 793184, 8725559, 8781017, 12739169.
- palmitate [endoplasmic reticulum] → palmitate [cytosol]. Palmitate Er Export, no gene assigned.
- ATP [cytosol] + H2O [cytosol] + palmitate [cytosol] → ADP [cytosol] + H+ [cytosol] + palmitate [extracellular] + Pi [cytosol]. MAR00224, encoded by ABCA1. PMID 16858612.
- palmitate [extracellular] → palmitate [cytosol]. MAR00216, encoded by SLC27A6 or FABP3 or SLC27A1 or CD36 or SLC27A3 or FABP2 or FABP1 or FABP7 or FABP5 or SLC27A4 or FABP6 or FABP4 or FABP12 or FABP9. PMID 12883891, 12856180, 11023036, 1554704, 18021224, 4553030, 793184, 8725559, 8781017, 12739169. Closed in the default model.
- ATP [cytosol] + H2O [cytosol] + palmitate [cytosol] → ADP [cytosol] + H+ [cytosol] + palmitate [peroxisome] + Pi [cytosol]. ATP-Binding Cassette (ABC) Tcdb:3.A.1.203.3, encoded by ABCD1. PMID 18619829.
- palmitate [peroxisome] → palmitate [cytosol]. MAR09678, no gene assigned.
- Na+ [extracellular] + palmitate [extracellular] → Na+ [cytosol] + palmitate [cytosol]. MAR08939 (EC 6.2.1.-), encoded by SLC27A6 or SLC27A1 or SLC27A3 or SLC27A4. Closed in the default model.
- ATP [cytosol] + CoA [cytosol] + palmitate [extracellular] → AMP [cytosol] + palmitoyl-CoA [cytosol] + PPi [cytosol]. Transport of Hexadecanoate, encoded by SLC27A4. PMID 10518211, 20086080, 12856180, 26635907. Closed in the default model.
- ATP [cytosol] + H2O [cytosol] + palmitoyl-CoA [cytosol] → ADP [cytosol] + H+ [cytosol] + palmitoyl-CoA [peroxisome] + Pi [cytosol]. MAR03011, encoded by IDH3G or PDZD4 or ABCD1 or SLC6A8 or PNCK or DUSP9 or SSR4 or SRPK3 or BCAP31 or PLXNB3 or L1CAM. PMID 18619829. Closed in the default model.
- palmitoyl-CoA [cytosol] → palmitoyl-CoA [peroxisome]. Fatty Acid Intracellular Transport, no gene assigned. Closed in the default model.
- 2 palmitoyl-CoA [cytosol] ⇌ 2 palmitoyl-CoA [endoplasmic reticulum]. Transport of Palmitoyl Coenzyme A, encoded by FABP1. PMID 9555061, 18511927, 9054409, 9082452, 19019918.
- palmitolate [extracellular] → palmitolate [cytosol]. MAR00225, encoded by SLC27A6 or FABP3 or SLC27A1 or CD36 or SLC27A3 or FABP2 or FABP1 or FABP7 or FABP5 or SLC27A4 or FABP6 or FABP4 or FABP12 or FABP9. PMID 12856180, 12883891, 11023036, 1554704, 18021224, 4553030, 793184, 8725559, 8781017, 12739169. Closed in the default model.
- ATP [cytosol] + H2O [cytosol] + palmitolate [cytosol] → ADP [cytosol] + H+ [cytosol] + palmitolate [extracellular] + Pi [cytosol]. MAR00231, encoded by ABCA1. PMID 16858612.
- prostaglandin D2 [cytosol] ⇌ prostaglandin D2 [endoplasmic reticulum]. MAR01331, no gene assigned.
- ATP [cytosol] + glutathionyl-leukotriene C4 [cytosol] + H2O [cytosol] → ADP [cytosol] + glutathionyl-leukotriene C4 [extracellular] + H+ [cytosol] + Pi [cytosol]. MAR05443, encoded by ABCC5.
- bilirubin [extracellular] + glutathionyl-leukotriene C4 [cytosol] + HCO3- [cytosol] → bilirubin [cytosol] + glutathionyl-leukotriene C4 [extracellular] + HCO3- [extracellular]. MAR06108, encoded by SLCO1A2 and SLCO1B3. PMID 14579113, 11076396. Closed in the default model.
- arachidonate [extracellular] + glutathionyl-leukotriene C4 [cytosol] + HCO3- [cytosol] → arachidonate [cytosol] + glutathionyl-leukotriene C4 [extracellular] + HCO3- [extracellular]. MAR06123, encoded by SLCO1B1. PMID 14579113, 11076396. Closed in the default model.
- arachidonate [cytosol] + ATP [cytosol] + H2O [cytosol] → ADP [cytosol] + arachidonate [extracellular] + H+ [cytosol] + Pi [cytosol]. MAR00411, encoded by ABCA1. PMID 16858612.
- arachidonate [extracellular] → arachidonate [cytosol]. MAR00408, encoded by SLC27A6 or FABP3 or SLC27A1 or CD36 or SLC27A3 or FABP2 or FABP1 or FABP7 or FABP5 or SLC27A4 or FABP6 or FABP4 or FABP12 or FABP9. PMID 12883891, 12856180, 11023036, 1554704, 18021224, 4553030, 793184, 8725559, 8781017, 12739169.
- arachidonate [cytosol] ⇌ arachidonate [nucleus]. MAR00984, no gene assigned.
- arachidonate [cytosol] + ATP [cytosol] + H2O [cytosol] → ADP [cytosol] + arachidonate [peroxisome] + H+ [cytosol] + Pi [cytosol]. ATP-Binding Cassette (ABC) Tcdb:3.A.1.203.3, encoded by ABCD1. PMID 18619829.
- arachidonate [extracellular] + HCO3- [cytosol] + S-glutathionyl-2-4-dinitrobenzene [cytosol] → arachidonate [cytosol] + HCO3- [extracellular] + S-glutathionyl-2-4-dinitrobenzene [extracellular]. MAR06124, encoded by SLCO1B1. PMID 14579113, 11076396. Closed in the default model.
- arachidonate [extracellular] + HCO3- [cytosol] + S-glutathionyl-ethacrynic acid [cytosol] → arachidonate [cytosol] + HCO3- [extracellular] + S-glutathionyl-ethacrynic acid [extracellular]. MAR06125, encoded by SLCO1B1. PMID 14579113, 11076396. Closed in the default model.
- arachidonate [extracellular] + GSH [cytosol] + HCO3- [cytosol] → arachidonate [cytosol] + GSH [extracellular] + HCO3- [extracellular]. MAR06218, encoded by SLCO2A1. PMID 11076394, 11076396, 14579113. Closed in the default model.
- arachidonate [extracellular] + Na+ [extracellular] → arachidonate [cytosol] + Na+ [cytosol]. MAR08943 (EC 6.2.1.-), encoded by SLC27A6 or SLC27A1 or SLC27A3 or SLC27A4. Closed in the default model.
- arachidonate [extracellular] + ATP [cytosol] + CoA [cytosol] → AMP [cytosol] + arachidonyl-CoA [cytosol] + PPi [cytosol]. Arachidonate (N-C18:1) Transport by FATP, encoded by SLC27A1 or SLC27A4. Closed in the default model.
- arachidonyl-CoA [cytosol] + ATP [cytosol] + H2O [cytosol] → ADP [cytosol] + arachidonyl-CoA [peroxisome] + H+ [cytosol] + Pi [cytosol]. MAR03014, encoded by IDH3G or PDZD4 or ABCD1 or SLC6A8 or PNCK or DUSP9 or SSR4 or SRPK3 or BCAP31 or PLXNB3 or L1CAM. PMID 18619829. Closed in the default model.
- arachidonyl-CoA [cytosol] ⇌ arachidonyl-CoA [peroxisome]. Fatty Acid Intracellular Transport (EC 2.3.1.21), no gene assigned.
- estrone 3-sulfate [extracellular] + glutathionyl-leukotriene C4 [cytosol] + HCO3- [cytosol] → estrone 3-sulfate [cytosol] + glutathionyl-leukotriene C4 [extracellular] + HCO3- [extracellular]. MAR06130, encoded by SLCO1B1. PMID 14579113, 11076396. Closed in the default model.
- estrone 3-sulfate [cytosol] → estrone 3-sulfate [endoplasmic reticulum]. MAR07944, no gene assigned. Closed in the default model.
- ATP [cytosol] + estrone 3-sulfate [cytosol] + H2O [cytosol] → ADP [cytosol] + estrone 3-sulfate [extracellular] + H+ [cytosol] + Pi [cytosol]. Estrone-Sulphate Transport by ABCa11, encoded by ABCC11. Closed in the default model.
- estrone 3-sulfate [extracellular] + HCO3- [cytosol] → estrone 3-sulfate [cytosol] + HCO3- [extracellular]. MAR06129, encoded by SLCO1A2 or SLCO4A1 or SLCO1B3 or SLCO1B1 or SLCO2B1 or SLCO1C1 or SLCO3A1. Closed in the default model.
- estrone 3-sulfate [extracellular] + HCO3- [cytosol] + S-glutathionyl-2-4-dinitrobenzene [cytosol] → estrone 3-sulfate [cytosol] + HCO3- [extracellular] + S-glutathionyl-2-4-dinitrobenzene [extracellular]. MAR06131, encoded by SLCO1B1. PMID 14579113, 11076396. Closed in the default model.
- estrone 3-sulfate [extracellular] + HCO3- [cytosol] + S-glutathionyl-ethacrynic acid [cytosol] → estrone 3-sulfate [cytosol] + HCO3- [extracellular] + S-glutathionyl-ethacrynic acid [extracellular]. MAR06132, encoded by SLCO1B1. PMID 14579113, 11076396. Closed in the default model.
- estrone 3-sulfate [extracellular] → estrone 3-sulfate [cytosol]. MAR06248, encoded by SLCO2B1. PMID 12883891, 12856180, 11023036, 1554704, 18021224, 4553030, 793184, 8725559, 8781017, 12739169.
- estrone 3-sulfate [extracellular] + 2 Na+ [extracellular] → estrone 3-sulfate [cytosol] + 2 Na+ [cytosol]. MAR07946, encoded by SLC10A1 or SLC10A2. Closed in the default model.
- ATP [cytosol] + estrone 3-sulfate [extracellular] + H2O [cytosol] → ADP [cytosol] + estrone 3-sulfate [cytosol] + H+ [cytosol] + Pi [cytosol]. Estrone-Sulphate Transport by ABCa8, encoded by ABCA8.
- dehydroepiandrosterone sulfate [extracellular] + glutathionyl-leukotriene C4 [cytosol] + HCO3- [cytosol] → dehydroepiandrosterone sulfate [cytosol] + glutathionyl-leukotriene C4 [extracellular] + HCO3- [extracellular]. MAR06133, encoded by SLCO1B1. PMID 14579113, 11076396. Closed in the default model.
- dehydroepiandrosterone sulfate [cytosol] → dehydroepiandrosterone sulfate [endoplasmic reticulum]. MAR07951, no gene assigned. Closed in the default model.
- ATP [cytosol] + dehydroepiandrosterone sulfate [cytosol] + H2O [cytosol] → ADP [cytosol] + dehydroepiandrosterone sulfate [extracellular] + H+ [cytosol] + Pi [cytosol]. Dhea Transport by ABCa11, encoded by ABCC11. Closed in the default model.
- dehydroepiandrosterone sulfate [extracellular] + HCO3- [cytosol] + S-glutathionyl-2-4-dinitrobenzene [cytosol] → dehydroepiandrosterone sulfate [cytosol] + HCO3- [extracellular] + S-glutathionyl-2-4-dinitrobenzene [extracellular]. MAR06134, encoded by SLCO1B1. PMID 14579113, 11076396. Closed in the default model.
- dehydroepiandrosterone sulfate [extracellular] + HCO3- [cytosol] + S-glutathionyl-ethacrynic acid [cytosol] → dehydroepiandrosterone sulfate [cytosol] + HCO3- [extracellular] + S-glutathionyl-ethacrynic acid [extracellular]. MAR06135, encoded by SLCO1B1. PMID 14579113, 11076396. Closed in the default model.
- dehydroepiandrosterone sulfate [extracellular] → dehydroepiandrosterone sulfate [cytosol]. MAR06249, encoded by ABCC11 or SLCO2B1. PMID 12883891, 12856180, 11023036, 1554704, 18021224, 4553030, 793184, 8725559, 8781017, 12739169.
- dehydroepiandrosterone sulfate [extracellular] + HCO3- [cytosol] → dehydroepiandrosterone sulfate [cytosol] + HCO3- [extracellular]. MAR08847, encoded by SLCO1A2 or SLCO1B3 or SLCO1B1 or SLCO2B1. Closed in the default model.
- glutathionyl-leukotriene C4 [cytosol] + HCO3- [cytosol] + LTD4 [extracellular] → glutathionyl-leukotriene C4 [extracellular] + HCO3- [extracellular] + LTD4 [cytosol]. MAR06139, encoded by SLCO1B1. PMID 14579113, 11076396. Closed in the default model.
- LTD4 [cytosol] ⇌ LTD4 [extracellular]. MAR06251, no gene assigned. PMID 12883891, 12856180, 11023036, 1554704, 18021224, 4553030, 793184, 8725559, 8781017, 12739169.
- HCO3- [cytosol] + LTD4 [extracellular] + S-glutathionyl-2-4-dinitrobenzene [cytosol] → HCO3- [extracellular] + LTD4 [cytosol] + S-glutathionyl-2-4-dinitrobenzene [extracellular]. MAR06140, encoded by SLCO1B1. PMID 14579113, 11076396. Closed in the default model.
- LTD4 [cytosol] ⇌ LTD4 [endoplasmic reticulum]. MAR08553, no gene assigned.
- HCO3- [cytosol] + LTD4 [extracellular] + S-glutathionyl-ethacrynic acid [cytosol] → HCO3- [extracellular] + LTD4 [cytosol] + S-glutathionyl-ethacrynic acid [extracellular]. MAR06141, encoded by SLCO1B1. PMID 14579113, 11076396. Closed in the default model.
- GSH [cytosol] + HCO3- [cytosol] + LTD4 [extracellular] → GSH [extracellular] + HCO3- [extracellular] + LTD4 [cytosol]. MAR06219, encoded by SLCO2A1. PMID 11076394, 11076396, 14579113. Closed in the default model.
- glutathionyl-leukotriene C4 [cytosol] + HCO3- [cytosol] + leukotriene A4 [extracellular] → glutathionyl-leukotriene C4 [extracellular] + HCO3- [extracellular] + leukotriene A4 [cytosol]. MAR06148, encoded by SLCO1B1. PMID 14579113, 11076396. Closed in the default model.
- leukotriene A4 [cytosol] → leukotriene A4 [extracellular]. MAR06254, encoded by SLC22A10. PMID 12883891, 12856180, 11023036, 1554704, 18021224, 4553030, 793184, 8725559, 8781017, 12739169. Closed in the default model.
- HCO3- [cytosol] + leukotriene A4 [extracellular] + S-glutathionyl-2-4-dinitrobenzene [cytosol] → HCO3- [extracellular] + leukotriene A4 [cytosol] + S-glutathionyl-2-4-dinitrobenzene [extracellular]. MAR06149, encoded by SLCO1B1. PMID 14579113, 11076396. Closed in the default model.
- leukotriene A4 [cytosol] ⇌ leukotriene A4 [nucleus]. MAR01094, no gene assigned.
- leukotriene A4 [cytosol] ⇌ leukotriene A4 [endoplasmic reticulum]. MAR08914, no gene assigned.
- HCO3- [cytosol] + leukotriene A4 [extracellular] + S-glutathionyl-ethacrynic acid [cytosol] → HCO3- [extracellular] + leukotriene A4 [cytosol] + S-glutathionyl-ethacrynic acid [extracellular]. MAR06150, encoded by SLCO1B1. PMID 14579113, 11076396. Closed in the default model.
- GSH [cytosol] + HCO3- [cytosol] + leukotriene A4 [extracellular] → GSH [extracellular] + HCO3- [extracellular] + leukotriene A4 [cytosol]. MAR06221, encoded by SLCO2A1. PMID 11076394, 11076396, 14579113. Closed in the default model.
- glutathionyl-leukotriene C4 [cytosol] + HCO3- [cytosol] + leukotriene B4 [extracellular] → glutathionyl-leukotriene C4 [extracellular] + HCO3- [extracellular] + leukotriene B4 [cytosol]. MAR06151, encoded by SLCO1B1. PMID 14579113, 11076396. Closed in the default model.
- leukotriene B4 [cytosol] ⇌ leukotriene B4 [extracellular]. MAR06255, encoded by SLC22A10. PMID 12883891, 12856180, 11023036, 1554704, 18021224, 4553030, 793184, 8725559, 8781017, 12739169.
- HCO3- [cytosol] + leukotriene B4 [extracellular] + S-glutathionyl-2-4-dinitrobenzene [cytosol] → HCO3- [extracellular] + leukotriene B4 [cytosol] + S-glutathionyl-2-4-dinitrobenzene [extracellular]. MAR06152, encoded by SLCO1B1. PMID 14579113, 11076396. Closed in the default model.
- leukotriene B4 [cytosol] ⇌ leukotriene B4 [peroxisome]. MAR01104, no gene assigned.
- leukotriene B4 [cytosol] ⇌ leukotriene B4 [endoplasmic reticulum]. MAR08915, no gene assigned.
- HCO3- [cytosol] + leukotriene B4 [extracellular] + S-glutathionyl-ethacrynic acid [cytosol] → HCO3- [extracellular] + leukotriene B4 [cytosol] + S-glutathionyl-ethacrynic acid [extracellular]. MAR06153, encoded by SLCO1B1. PMID 14579113, 11076396. Closed in the default model.
- GSH [cytosol] + HCO3- [cytosol] + leukotriene B4 [extracellular] → GSH [extracellular] + HCO3- [extracellular] + leukotriene B4 [cytosol]. MAR06222, encoded by SLCO2A1. PMID 11076394, 11076396, 14579113. Closed in the default model.
- glutathionyl-leukotriene C4 [cytosol] + HCO3- [cytosol] + leukotriene E4 [extracellular] → glutathionyl-leukotriene C4 [extracellular] + HCO3- [extracellular] + leukotriene E4 [cytosol]. MAR06154, encoded by SLCO1B1. PMID 14579113, 11076396. Closed in the default model.
- leukotriene E4 [cytosol] ⇌ leukotriene E4 [extracellular]. MAR01086, encoded by SLC22A10. PMID 12883891, 12856180, 11023036, 1554704, 18021224, 4553030, 793184, 8725559, 8781017, 12739169.
- GSH [cytosol] + HCO3- [cytosol] + leukotriene E4 [extracellular] → GSH [extracellular] + HCO3- [extracellular] + leukotriene E4 [cytosol]. MAR06106, encoded by SLCO1B1. PMID 11076394, 11076396, 14579113. Closed in the default model.
- leukotriene E4 [cytosol] → leukotriene E4 [peroxisome]. MAR01286, no gene assigned.
- leukotriene E4 [cytosol] ⇌ leukotriene E4 [nucleus]. MAR01089, no gene assigned.
- HCO3- [cytosol] + leukotriene E4 [extracellular] + S-glutathionyl-2-4-dinitrobenzene [cytosol] → HCO3- [extracellular] + leukotriene E4 [cytosol] + S-glutathionyl-2-4-dinitrobenzene [extracellular]. MAR06155, encoded by SLCO1B1. PMID 14579113, 11076396. Closed in the default model.
- HCO3- [cytosol] + leukotriene E4 [extracellular] + S-glutathionyl-ethacrynic acid [cytosol] → HCO3- [extracellular] + leukotriene E4 [cytosol] + S-glutathionyl-ethacrynic acid [extracellular]. MAR06156, encoded by SLCO1B1. PMID 14579113, 11076396. Closed in the default model.
- glutathionyl-leukotriene C4 [cytosol] + HCO3- [cytosol] + leukotriene F4 [extracellular] → glutathionyl-leukotriene C4 [extracellular] + HCO3- [extracellular] + leukotriene F4 [cytosol]. MAR06157, encoded by SLCO1B1. PMID 14579113, 11076396. Closed in the default model.
- leukotriene F4 [cytosol] ⇌ leukotriene F4 [extracellular]. MAR06256, encoded by SLC22A10. PMID 12883891, 12856180, 11023036, 1554704, 18021224, 4553030, 793184, 8725559, 8781017, 12739169.
- HCO3- [cytosol] + leukotriene F4 [extracellular] + S-glutathionyl-2-4-dinitrobenzene [cytosol] → HCO3- [extracellular] + leukotriene F4 [cytosol] + S-glutathionyl-2-4-dinitrobenzene [extracellular]. MAR06158, encoded by SLCO1B1. PMID 14579113, 11076396. Closed in the default model.
- HCO3- [cytosol] + leukotriene F4 [extracellular] + S-glutathionyl-ethacrynic acid [cytosol] → HCO3- [extracellular] + leukotriene F4 [cytosol] + S-glutathionyl-ethacrynic acid [extracellular]. MAR06159, encoded by SLCO1B1. PMID 14579113, 11076396. Closed in the default model.
- GSH [cytosol] + HCO3- [cytosol] + leukotriene F4 [extracellular] → GSH [extracellular] + HCO3- [extracellular] + leukotriene F4 [cytosol]. MAR06223, encoded by SLCO2A1. PMID 11076394, 11076396, 14579113. Closed in the default model.
- bilirubin-monoglucuronoside [extracellular] + glutathionyl-leukotriene C4 [cytosol] + HCO3- [cytosol] → bilirubin-monoglucuronoside [cytosol] + glutathionyl-leukotriene C4 [extracellular] + HCO3- [extracellular]. MAR06160, encoded by SLCO1B1. PMID 14579113, 11076396. Closed in the default model.
- bilirubin-monoglucuronoside [cytosol] ⇌ bilirubin-monoglucuronoside [extracellular]. MAR06258, encoded by SLC22A10. PMID 12883891, 12856180, 11023036, 1554704, 18021224, 4553030, 793184, 8725559, 8781017, 12739169.
- bilirubin-monoglucuronoside [extracellular] + GSH [cytosol] + HCO3- [cytosol] → bilirubin-monoglucuronoside [cytosol] + GSH [extracellular] + HCO3- [extracellular]. MAR06107, encoded by SLCO1B1. PMID 11076394, 11076396, 14579113. Closed in the default model.
- ATP [cytosol] + bilirubin-monoglucuronoside [cytosol] + H2O [cytosol] → ADP [cytosol] + bilirubin-monoglucuronoside [extracellular] + H+ [cytosol] + Pi [cytosol]. MAR08633, encoded by ABCC1.
- bilirubin-monoglucuronoside [extracellular] + HCO3- [cytosol] + S-glutathionyl-2-4-dinitrobenzene [cytosol] → bilirubin-monoglucuronoside [cytosol] + HCO3- [extracellular] + S-glutathionyl-2-4-dinitrobenzene [extracellular]. MAR06161, encoded by SLCO1B1. PMID 14579113, 11076396. Closed in the default model.
- bilirubin-monoglucuronoside [cytosol] → bilirubin-monoglucuronoside [endoplasmic reticulum]. Glucuronidated Compound Transport, no gene assigned. Closed in the default model.
- ATP [endoplasmic reticulum] + bilirubin-monoglucuronoside [endoplasmic reticulum] + H2O [endoplasmic reticulum] → ADP [endoplasmic reticulum] + bilirubin-monoglucuronoside [extracellular] + H+ [endoplasmic reticulum] + Pi [endoplasmic reticulum]. MAR01897, encoded by ABCC2 or ABCC1. PMID 16983557, 16847695. Closed in the default model.
- bilirubin-monoglucuronoside [extracellular] + HCO3- [cytosol] + S-glutathionyl-ethacrynic acid [cytosol] → bilirubin-monoglucuronoside [cytosol] + HCO3- [extracellular] + S-glutathionyl-ethacrynic acid [extracellular]. MAR06162, encoded by SLCO1B1. PMID 14579113, 11076396. Closed in the default model.
- bilirubin-monoglucuronoside [extracellular] + HCO3- [cytosol] → bilirubin-monoglucuronoside [cytosol] + HCO3- [extracellular]. MAR08632, encoded by SLCO1B3 or SLCO1B1. Closed in the default model.
- glutathionyl-leukotriene C4 [cytosol] + HCO3- [cytosol] + prostaglandin A1 [extracellular] → glutathionyl-leukotriene C4 [extracellular] + HCO3- [extracellular] + prostaglandin A1 [cytosol]. MAR06163, encoded by SLCO1B1. PMID 14579113, 11076396. Closed in the default model.
- prostaglandin A1 [cytosol] ⇌ prostaglandin A1 [extracellular]. MAR06259, encoded by SLC22A10. PMID 12883891, 12856180, 11023036, 1554704, 18021224, 4553030, 793184, 8725559, 8781017, 12739169.
- HCO3- [cytosol] + prostaglandin A1 [extracellular] + S-glutathionyl-2-4-dinitrobenzene [cytosol] → HCO3- [extracellular] + prostaglandin A1 [cytosol] + S-glutathionyl-2-4-dinitrobenzene [extracellular]. MAR06164, encoded by SLCO1B1. PMID 14579113, 11076396. Closed in the default model.
- HCO3- [cytosol] + prostaglandin A1 [extracellular] + S-glutathionyl-ethacrynic acid [cytosol] → HCO3- [extracellular] + prostaglandin A1 [cytosol] + S-glutathionyl-ethacrynic acid [extracellular]. MAR06165, encoded by SLCO1B1. PMID 14579113, 11076396. Closed in the default model.
- GSH [cytosol] + HCO3- [cytosol] + prostaglandin A1 [extracellular] → GSH [extracellular] + HCO3- [extracellular] + prostaglandin A1 [cytosol]. MAR06224, encoded by SLCO2A1. PMID 11076394, 11076396, 14579113. Closed in the default model.
- glutathionyl-leukotriene C4 [cytosol] + HCO3- [cytosol] + prostaglandin B1 [extracellular] → glutathionyl-leukotriene C4 [extracellular] + HCO3- [extracellular] + prostaglandin B1 [cytosol]. MAR06169, encoded by SLCO1B1. PMID 14579113, 11076396. Closed in the default model.
- prostaglandin B1 [cytosol] → prostaglandin B1 [extracellular]. MAR06261, encoded by SLC22A10. PMID 12883891, 12856180, 11023036, 1554704, 18021224, 4553030, 793184, 8725559, 8781017, 12739169. Closed in the default model.
- HCO3- [cytosol] + prostaglandin B1 [extracellular] + S-glutathionyl-2-4-dinitrobenzene [cytosol] → HCO3- [extracellular] + prostaglandin B1 [cytosol] + S-glutathionyl-2-4-dinitrobenzene [extracellular]. MAR06170, encoded by SLCO1B1. PMID 14579113, 11076396. Closed in the default model.
- HCO3- [cytosol] + prostaglandin B1 [extracellular] + S-glutathionyl-ethacrynic acid [cytosol] → HCO3- [extracellular] + prostaglandin B1 [cytosol] + S-glutathionyl-ethacrynic acid [extracellular]. MAR06171, encoded by SLCO1B1. PMID 14579113, 11076396. Closed in the default model.
- GSH [cytosol] + HCO3- [cytosol] + prostaglandin B1 [extracellular] → GSH [extracellular] + HCO3- [extracellular] + prostaglandin B1 [cytosol]. MAR06226, encoded by SLCO2A1. PMID 11076394, 11076396, 14579113. Closed in the default model.
- glutathionyl-leukotriene C4 [cytosol] + HCO3- [cytosol] + prostaglandin B2 [extracellular] → glutathionyl-leukotriene C4 [extracellular] + HCO3- [extracellular] + prostaglandin B2 [cytosol]. MAR06172, encoded by SLCO1B1. PMID 14579113, 11076396. Closed in the default model.
- prostaglandin B2 [cytosol] ⇌ prostaglandin B2 [extracellular]. MAR06262, encoded by SLC22A10. PMID 12883891, 12856180, 11023036, 1554704, 18021224, 4553030, 793184, 8725559, 8781017, 12739169.
- HCO3- [cytosol] + prostaglandin B2 [extracellular] + S-glutathionyl-2-4-dinitrobenzene [cytosol] → HCO3- [extracellular] + prostaglandin B2 [cytosol] + S-glutathionyl-2-4-dinitrobenzene [extracellular]. MAR06173, encoded by SLCO1B1. PMID 14579113, 11076396. Closed in the default model.
- HCO3- [cytosol] + prostaglandin B2 [extracellular] + S-glutathionyl-ethacrynic acid [cytosol] → HCO3- [extracellular] + prostaglandin B2 [cytosol] + S-glutathionyl-ethacrynic acid [extracellular]. MAR06174, encoded by SLCO1B1. PMID 14579113, 11076396. Closed in the default model.
- GSH [cytosol] + HCO3- [cytosol] + prostaglandin B2 [extracellular] → GSH [extracellular] + HCO3- [extracellular] + prostaglandin B2 [cytosol]. MAR06227, encoded by SLCO2A1. PMID 11076394, 11076396, 14579113. Closed in the default model.
- glutathionyl-leukotriene C4 [cytosol] + HCO3- [cytosol] + prostaglandin C1 [extracellular] → glutathionyl-leukotriene C4 [extracellular] + HCO3- [extracellular] + prostaglandin C1 [cytosol]. MAR06175, encoded by SLCO1B1. PMID 14579113, 11076396. Closed in the default model.
- prostaglandin C1 [cytosol] → prostaglandin C1 [extracellular]. MAR06263, encoded by SLC22A10. PMID 12883891, 12856180, 11023036, 1554704, 18021224, 4553030, 793184, 8725559, 8781017, 12739169. Closed in the default model.
- HCO3- [cytosol] + prostaglandin C1 [extracellular] + S-glutathionyl-2-4-dinitrobenzene [cytosol] → HCO3- [extracellular] + prostaglandin C1 [cytosol] + S-glutathionyl-2-4-dinitrobenzene [extracellular]. MAR06176, encoded by SLCO1B1. PMID 14579113, 11076396. Closed in the default model.
- HCO3- [cytosol] + prostaglandin C1 [extracellular] + S-glutathionyl-ethacrynic acid [cytosol] → HCO3- [extracellular] + prostaglandin C1 [cytosol] + S-glutathionyl-ethacrynic acid [extracellular]. MAR06177, encoded by SLCO1B1. PMID 14579113, 11076396. Closed in the default model.
- GSH [cytosol] + HCO3- [cytosol] + prostaglandin C1 [extracellular] → GSH [extracellular] + HCO3- [extracellular] + prostaglandin C1 [cytosol]. MAR06228, encoded by SLCO2A1. PMID 11076394, 11076396, 14579113. Closed in the default model.
- glutathionyl-leukotriene C4 [cytosol] + HCO3- [cytosol] + prostaglandin C2 [extracellular] → glutathionyl-leukotriene C4 [extracellular] + HCO3- [extracellular] + prostaglandin C2 [cytosol]. MAR06178, encoded by SLCO1B1. PMID 14579113, 11076396. Closed in the default model.
- prostaglandin C2 [cytosol] → prostaglandin C2 [extracellular]. MAR06264, encoded by SLC22A10. PMID 12883891, 12856180, 11023036, 1554704, 18021224, 4553030, 793184, 8725559, 8781017, 12739169. Closed in the default model.
- HCO3- [cytosol] + prostaglandin C2 [extracellular] + S-glutathionyl-2-4-dinitrobenzene [cytosol] → HCO3- [extracellular] + prostaglandin C2 [cytosol] + S-glutathionyl-2-4-dinitrobenzene [extracellular]. MAR06179, encoded by SLCO1B1. PMID 14579113, 11076396. Closed in the default model.
- HCO3- [cytosol] + prostaglandin C2 [extracellular] + S-glutathionyl-ethacrynic acid [cytosol] → HCO3- [extracellular] + prostaglandin C2 [cytosol] + S-glutathionyl-ethacrynic acid [extracellular]. MAR06180, encoded by SLCO1B1. PMID 14579113, 11076396. Closed in the default model.
- GSH [cytosol] + HCO3- [cytosol] + prostaglandin C2 [extracellular] → GSH [extracellular] + HCO3- [extracellular] + prostaglandin C2 [cytosol]. MAR06229, encoded by SLCO2A1. PMID 11076394, 11076396, 14579113. Closed in the default model.
- glutathionyl-leukotriene C4 [cytosol] + HCO3- [cytosol] + prostaglandin D1 [extracellular] → glutathionyl-leukotriene C4 [extracellular] + HCO3- [extracellular] + prostaglandin D1 [cytosol]. MAR06181, encoded by SLCO1B1. PMID 14579113, 11076396. Closed in the default model.
- prostaglandin D1 [cytosol] → prostaglandin D1 [extracellular]. MAR06265, encoded by SLC22A10. PMID 12883891, 12856180, 11023036, 1554704, 18021224, 4553030, 793184, 8725559, 8781017, 12739169. Closed in the default model.
- HCO3- [cytosol] + prostaglandin D1 [extracellular] + S-glutathionyl-2-4-dinitrobenzene [cytosol] → HCO3- [extracellular] + prostaglandin D1 [cytosol] + S-glutathionyl-2-4-dinitrobenzene [extracellular]. MAR06182, encoded by SLCO1B1. PMID 14579113, 11076396. Closed in the default model.
- HCO3- [cytosol] + prostaglandin D1 [extracellular] + S-glutathionyl-ethacrynic acid [cytosol] → HCO3- [extracellular] + prostaglandin D1 [cytosol] + S-glutathionyl-ethacrynic acid [extracellular]. MAR06183, encoded by SLCO1B1. PMID 14579113, 11076396. Closed in the default model.
- GSH [cytosol] + HCO3- [cytosol] + prostaglandin D1 [extracellular] → GSH [extracellular] + HCO3- [extracellular] + prostaglandin D1 [cytosol]. MAR06230, encoded by SLCO2A1. PMID 11076394, 11076396, 14579113. Closed in the default model.
- glutathionyl-leukotriene C4 [cytosol] + HCO3- [cytosol] + prostaglandin D2 [extracellular] → glutathionyl-leukotriene C4 [extracellular] + HCO3- [extracellular] + prostaglandin D2 [cytosol]. MAR06184, encoded by SLCO1B1. PMID 14579113, 11076396. Closed in the default model.
- glutathionyl-leukotriene C4 [cytosol] + HCO3- [cytosol] + prostaglandin D3 [extracellular] → glutathionyl-leukotriene C4 [extracellular] + HCO3- [extracellular] + prostaglandin D3 [cytosol]. MAR06187, encoded by SLCO1B1. PMID 14579113, 11076396. Closed in the default model.
- prostaglandin D3 [cytosol] → prostaglandin D3 [extracellular]. MAR06267, encoded by SLC22A10. PMID 12883891, 12856180, 11023036, 1554704, 18021224, 4553030, 793184, 8725559, 8781017, 12739169. Closed in the default model.
- HCO3- [cytosol] + prostaglandin D3 [extracellular] + S-glutathionyl-2-4-dinitrobenzene [cytosol] → HCO3- [extracellular] + prostaglandin D3 [cytosol] + S-glutathionyl-2-4-dinitrobenzene [extracellular]. MAR06188, encoded by SLCO1B1. PMID 14579113, 11076396. Closed in the default model.
- HCO3- [cytosol] + prostaglandin D3 [extracellular] + S-glutathionyl-ethacrynic acid [cytosol] → HCO3- [extracellular] + prostaglandin D3 [cytosol] + S-glutathionyl-ethacrynic acid [extracellular]. MAR06189, encoded by SLCO1B1. PMID 14579113, 11076396. Closed in the default model.
- GSH [cytosol] + HCO3- [cytosol] + prostaglandin D3 [extracellular] → GSH [extracellular] + HCO3- [extracellular] + prostaglandin D3 [cytosol]. MAR06232, encoded by SLCO2A1. PMID 11076394, 11076396, 14579113. Closed in the default model.
- glutathionyl-leukotriene C4 [cytosol] + HCO3- [cytosol] + prostaglandin E1 [extracellular] → glutathionyl-leukotriene C4 [extracellular] + HCO3- [extracellular] + prostaglandin E1 [cytosol]. MAR06190, encoded by SLCO1B1. PMID 14579113, 11076396. Closed in the default model.
- ATP [cytosol] + H2O [cytosol] + prostaglandin E1 [cytosol] → ADP [cytosol] + H+ [cytosol] + Pi [cytosol] + prostaglandin E1 [extracellular]. MAR08934, encoded by ABCC4. Closed in the default model.
- HCO3- [cytosol] + prostaglandin E1 [extracellular] + S-glutathionyl-2-4-dinitrobenzene [cytosol] → HCO3- [extracellular] + prostaglandin E1 [cytosol] + S-glutathionyl-2-4-dinitrobenzene [extracellular]. MAR06191, encoded by SLCO1B1. PMID 14579113, 11076396. Closed in the default model.
- HCO3- [cytosol] + prostaglandin E1 [extracellular] + S-glutathionyl-ethacrynic acid [cytosol] → HCO3- [extracellular] + prostaglandin E1 [cytosol] + S-glutathionyl-ethacrynic acid [extracellular]. MAR06192, encoded by SLCO1B1. PMID 14579113, 11076396. Closed in the default model.
- GSH [cytosol] + HCO3- [cytosol] + prostaglandin E1 [extracellular] → GSH [extracellular] + HCO3- [extracellular] + prostaglandin E1 [cytosol]. MAR06233, encoded by SLCO2A1. PMID 11076394, 11076396, 14579113. Closed in the default model.
- prostaglandin E1 [extracellular] → prostaglandin E1 [cytosol]. MAR06268, encoded by SLCO2A1 or SLCO3A1. PMID 12883891, 12856180, 11023036, 1554704, 18021224, 4553030, 793184, 8725559, 8781017, 12739169.
- HCO3- [cytosol] + prostaglandin E1 [extracellular] → HCO3- [extracellular] + prostaglandin E1 [cytosol]. MAR08933, encoded by SLCO2A1. Closed in the default model.
- glutathionyl-leukotriene C4 [cytosol] + HCO3- [cytosol] + prostaglandin F1alpha [extracellular] → glutathionyl-leukotriene C4 [extracellular] + HCO3- [extracellular] + prostaglandin F1alpha [cytosol]. MAR06196, encoded by SLCO1B1. PMID 14579113, 11076396. Closed in the default model.
- prostaglandin F1alpha [cytosol] ⇌ prostaglandin F1alpha [extracellular]. MAR06270, encoded by SLC22A10. PMID 12883891, 12856180, 11023036, 1554704, 18021224, 4553030, 793184, 8725559, 8781017, 12739169.
- HCO3- [cytosol] + prostaglandin F1alpha [extracellular] + S-glutathionyl-2-4-dinitrobenzene [cytosol] → HCO3- [extracellular] + prostaglandin F1alpha [cytosol] + S-glutathionyl-2-4-dinitrobenzene [extracellular]. MAR06197, encoded by SLCO1B1. PMID 14579113, 11076396. Closed in the default model.
- HCO3- [cytosol] + prostaglandin F1alpha [extracellular] + S-glutathionyl-ethacrynic acid [cytosol] → HCO3- [extracellular] + prostaglandin F1alpha [cytosol] + S-glutathionyl-ethacrynic acid [extracellular]. MAR06198, encoded by SLCO1B1. PMID 14579113, 11076396. Closed in the default model.
- GSH [cytosol] + HCO3- [cytosol] + prostaglandin F1alpha [extracellular] → GSH [extracellular] + HCO3- [extracellular] + prostaglandin F1alpha [cytosol]. MAR06235, encoded by SLCO2A1. PMID 11076394, 11076396, 14579113. Closed in the default model.
- glutathionyl-leukotriene C4 [cytosol] + HCO3- [cytosol] + prostaglandin F2alpha [extracellular] → glutathionyl-leukotriene C4 [extracellular] + HCO3- [extracellular] + prostaglandin F2alpha [cytosol]. MAR06199, encoded by SLCO1B1. PMID 14579113, 11076396. Closed in the default model.
- glutathionyl-leukotriene C4 [cytosol] + HCO3- [cytosol] + prostaglandin F2beta [extracellular] → glutathionyl-leukotriene C4 [extracellular] + HCO3- [extracellular] + prostaglandin F2beta [cytosol]. MAR06202, encoded by SLCO1B1. PMID 14579113, 11076396. Closed in the default model.
- prostaglandin F2beta [cytosol] → prostaglandin F2beta [extracellular]. MAR06271, encoded by SLC22A10. PMID 12883891, 12856180, 11023036, 1554704, 18021224, 4553030, 793184, 8725559, 8781017, 12739169. Closed in the default model.
- HCO3- [cytosol] + prostaglandin F2beta [extracellular] + S-glutathionyl-2-4-dinitrobenzene [cytosol] → HCO3- [extracellular] + prostaglandin F2beta [cytosol] + S-glutathionyl-2-4-dinitrobenzene [extracellular]. MAR06203, encoded by SLCO1B1. PMID 14579113, 11076396. Closed in the default model.
- HCO3- [cytosol] + prostaglandin F2beta [extracellular] + S-glutathionyl-ethacrynic acid [cytosol] → HCO3- [extracellular] + prostaglandin F2beta [cytosol] + S-glutathionyl-ethacrynic acid [extracellular]. MAR06204, encoded by SLCO1B1. PMID 14579113, 11076396. Closed in the default model.
- GSH [cytosol] + HCO3- [cytosol] + prostaglandin F2beta [extracellular] → GSH [extracellular] + HCO3- [extracellular] + prostaglandin F2beta [cytosol]. MAR06237, encoded by SLCO2A1. PMID 11076394, 11076396, 14579113. Closed in the default model.